NAD metabolism in Helicobacter pylori GAMchJs124i
Subsystem of AGORA2 Helicobacter pylori GAMchJs124i, a genome-scale metabolic model of Helicobacter pylori GAMchJs124i, version 2.01. It holds 16 reactions and 11 genes.
Reactions are grouped by the subsystem they have in other AGORA2 strains.

1. L-aspartate oxidase, EC 1.4.3.16
   L-aspartate + Fumarate -> H+ + Iminoaspartate + Succinate  (cytoplasm)

2. quinolinate synthase, EC 4.1.99.-
   Dihydroxyacetone phosphate + Iminoaspartate -> 2 H2O + phosphate + quinolinate(2-)  (cytoplasm)
   Genes: 1159062.3.594.peg
   MetaNetX MNXR84092

3. Nicotinate-Nucleotide Diphosphorylase (Carboxylating), EC 2.4.2.19
   2 H+ + 5-Phospho-alpha-D-ribose 1-diphosphate + quinolinate(2-) -> CO2 + Nicotinate D-ribonucleotide + Diphosphate  (cytoplasm)
   Genes: 1159062.3.593.peg
   Rhea 12736; KEGG R03348; MetaNetX MNXR101980

4. Nicotinate-Nucleotide Adenylyltransferase, EC 2.7.7.1, 2.7.7.18
   ATP + H+ + Nicotinate D-ribonucleotide -> Deamino-NAD+ + Diphosphate  (cytoplasm)
   Genes: 1159062.3.1084_4.peg
   Rhea 22863; KEGG R03005; MetaNetX MNXR101978

5. NAD synthase (nh3), EC 6.3.1.5, 6.3.5.1
   ATP + Deamino-NAD+ + Ammonium -> AMP + H+ + NAD+ + Diphosphate  (cytoplasm)
   Genes: 1159062.3.870.peg
   Rhea 21191; KEGG R00189; MetaNetX MNXR101897

6. Deamino-NAD+ Nucleotidohydrolase, EC 3.6.1.9
   Deamino-NAD+ + H2O <-> AMP + 2 H+ + Nicotinate D-ribonucleotide  (cytoplasm)
   Genes: WP_025450617.1

7. Nicotinate-nucleotide dimethylbenzimidazole phosphoribosyltransferase, EC 2.4.2.21
   5,6-Dimethylbenzimidazole + Nicotinate D-ribonucleotide -> N1-(5-Phospho-alpha-D-ribosyl)-5,6-dimethylbenzimidazole + H+ + Nicotinate  (cytoplasm)
   MetaNetX MNXR3837

8. NAPRTase, EC 2.4.2.11
   H+ + Nicotinate + 5-Phospho-alpha-D-ribose 1-diphosphate -> Nicotinate D-ribonucleotide + Diphosphate  (cytoplasm)
   MetaNetX MNXR101910

9. Nicotinate D-Ribonucleotide Phosphohydrolase, EC 3.1.3.-, 3.1.3.5
   H2O + Nicotinate D-ribonucleotide -> Nicotinate D-ribonucleoside + phosphate  (cytoplasm)
   Genes: WP_002208121.1
   Rhea 30938; KEGG R03346; MetaNetX MNXR102027

10. nucleotide phosphatase, EC 2.4.2.1
   H+ + Nicotinate + alpha-D-Ribose 1-phosphate <-> Nicotinate D-ribonucleoside + phosphate  (cytoplasm)
   Genes: HMPREF1434_RS05855 or WP_000187733.1
   MetaNetX MNXR3856

11. NAD diphosphatase, EC 3.6.1.22, 3.6.1.9
   H2O + NAD+ -> AMP + 2 H+ + NMN  (cytoplasm)
   Genes: WP_025450617.1

12. nicotinamide-nucleotide adenylyltransferase, EC 2.7.7.1, 2.7.7.18
   ATP + H+ + NMN -> NAD+ + Diphosphate  (cytoplasm)
   Genes: HMPREF1434_RS02920
   Rhea 21363; KEGG R00137; MetaNetX MNXR95841

13. NMN phosphatase, EC 3.1.3.2
   ADP + H+ + NMN -> ATP + N-Ribosylnicotinamide  (cytoplasm)
   Genes: HMPREF1434_RS09390
   MetaNetX MNXR4644

14. Purine-Nucleoside Phosphorylase, EC 2.4.2.-, 2.4.2.1
   phosphate + N-Ribosylnicotinamide <-> H+ + Nicotinamide + alpha-D-Ribose 1-phosphate  (cytoplasm)
   Genes: HMPREF1434_RS05855 or WP_000187733.1
   KEGG R02294; MetaNetX MNXR103048

15. NAD Kinase, EC 2.7.1.23
   ATP + NAD+ -> ADP + H+ + NADP+  (cytoplasm)
   Genes: HMPREF1434_RS07315
   Rhea 18632; KEGG R00104; MetaNetX MNXR101882

16. NAD kinase (dTTP), EC 2.7.1.23
   dTTP + NAD+ -> dTDP + H+ + NADP+  (cytoplasm)
   Genes: HMPREF1434_RS07315
   MetaNetX MNXR94325